Terpenoid backbone biosynthesis in Bordetella bronchiseptica (strain MO149)
Subsystem of Path2Models BMID000000142298, a genome-scale metabolic model of Bordetella bronchiseptica (strain MO149). It holds 16 reactions and 21 genes.
The model assigns no subsystems; reactions are grouped by the KEGG pathway of their KEGG reaction, so a group may be only a fragment of its pathway. Arrows are two-way because the pipeline did not curate directions.

- CoA + acetoacetyl-CoA(4-) <=> 2 acetyl-CoA(4-) in the intracellular. Acetyl-CoA:acetyl-CoA C-acetyltransferase (EC 2.3.1.16, 2.3.1.9), encoded by BN115_0521 or BN115_0587 or BN115_0639 or BN115_1697 or BN115_1787 or BN115_2011 or BN115_2369 or BN115_3270 or BN115_3932 or BN115_4604. KEGG R00238.
- H(+) + pyruvate + D-glyceraldehyde 3-phosphate <=> CO(2) + 1-deoxy-D-xylulose 5-phosphate(2-) in the intracellular. 1-Deoxy-D-xylulose-5-phosphate pyruvate-lyase (carboxylating) (EC 2.2.1.7), encoded by BN115_3125. KEGG R05636.
- H(+) + NADPH + 1-deoxy-D-xylulose 5-phosphate(2-) <=> 2-C-methyl-D-erythritol 4-phosphate(2-) + NADP(+) in the intracellular. 1-Deoxy-D-xylulose-5-phosphate isomeroreductase (EC 1.1.1.267), encoded by BN115_2512. KEGG R05688.
- H(+) + diphosphate(3-) + 4-CDP-2-C-methyl-D-erythritol(2-) <=> H(+) + 2-C-methyl-D-erythritol 4-phosphate(2-) + CTP(3-) in the intracellular. CTP: 2-C-Methyl-D-erythritol 4-phosphate cytidylyltransferase (EC 2.7.7.60), encoded by BN115_3489. KEGG R05633.
- Dimethylallyl diphosphate + H2O + NADP(+) <=> H(+) + NADPH + 1-hydroxy-2-methyl-2-(E)-butenyl 4-diphosphate in the intracellular. dimethyallyl diphosphate:NADP+ oxidoreductase (EC 1.17.1.2), encoded by BN115_1895. KEGG R07219.
- H(+) + 2-C-methyl-D-erythritol 2,4-cyclic diphosphate(2-) + 2 reduced ferredoxin <=> 2 oxidized ferredoxin + H2O + 1-hydroxy-2-methyl-2-(E)-butenyl 4-diphosphate in the intracellular. (E)-4-hydroxy-3-methylbut-2-en-1-yl-diphosphate:oxidized ferredoxin oxidoreductase (hydrating) (EC 1.17.7.1), encoded by BN115_1975. KEGG R08689.
- Dimethylallyl diphosphate + H2O + NAD(+) <=> H(+) + NADH(2-) + 1-hydroxy-2-methyl-2-(E)-butenyl 4-diphosphate in the intracellular. R08210 (EC 1.17.1.2), encoded by BN115_1895. KEGG R08210.
- H2O + NADP(+) + Isopentenyl diphosphate <=> H(+) + NADPH + 1-hydroxy-2-methyl-2-(E)-butenyl 4-diphosphate in the intracellular. isopentenyl-diphosphate:NAD(P)+ oxidoreductase (EC 1.17.1.2), encoded by BN115_1895. KEGG R05884.
- H2O + NAD(+) + Isopentenyl diphosphate <=> H(+) + NADH(2-) + 1-hydroxy-2-methyl-2-(E)-butenyl 4-diphosphate in the intracellular. isopentenyl-diphosphate:NAD+ oxidoreductase (EC 1.17.1.2), encoded by BN115_1895. KEGG R08209.
- H(+) + 4-CDP-2-C-methyl-D-erythritol 2-phosphate + ADP <=> 4-CDP-2-C-methyl-D-erythritol(2-) + ATP in the intracellular. ATP:4-(Cytidine 5'-diphospho)-2-C-methyl-D-erythritol 2-phosphotransferase (EC 2.7.1.148), encoded by BN115_0869. KEGG R05634.
- 4-CDP-2-C-methyl-D-erythritol 2-phosphate <=> 2-C-methyl-D-erythritol 2,4-cyclic diphosphate(2-) + CMP in the intracellular. 2-Phospho-4-(cytidine 5'-diphospho)-2-C-methyl-D-erythritol CMP-lyase (cyclizing) (EC 4.6.1.12), encoded by BN115_3488. KEGG R05637.
- Dimethylallyl diphosphate + Isopentenyl diphosphate <=> Geranyl diphosphate + diphosphate(3-) in the intracellular. GPPSYN-RXN (EC 2.5.1.1, 2.5.1.10, 2.5.1.29), encoded by BN115_3126. KEGG R01658.
- Geranyl diphosphate + Isopentenyl diphosphate <=> diphosphate(3-) + Farnesyl diphosphate in the intracellular. Geranyl-diphosphate:isopentenyl-diphosphate geranyltrans-transferase (EC 2.5.1.1, 2.5.1.10, 2.5.1.29), encoded by BN115_3126. KEGG R02003.
- Farnesyl diphosphate + 8 Isopentenyl diphosphate <=> 8 diphosphate(3-) + Undecaprenyl diphosphate in the intracellular. (2E,6E)-farnesyl-diphosphate:isopentenyl-diphosphate cistransferase (adding 8 isopentenyl units) (EC 2.5.1.31), encoded by BN115_2514. KEGG R06447.
- Farnesyl diphosphate + 5 Isopentenyl diphosphate <=> 5 diphosphate(3-) + all-trans-Octaprenyl diphosphate in the intracellular. (2E,6E)-farnesyl-diphosphate:isopentenyl-diphosphate farnesyltranstransferase (adding 5 isopentenyl units) (EC 2.5.1.90), encoded by BN115_0302. KEGG R09248.
- H2O + S-Farnesyl protein <=> a peptide + Protein C-terminal S-farnesyl-L-cysteine in the intracellular. CAAX protease (EC 3.4.22.-, 3.4.24.84), encoded by BN115_3227. KEGG R09845.

Genes: BN115_0521, BN115_0587, BN115_0639, BN115_1697, BN115_1787, BN115_2011, BN115_2369, BN115_3270, BN115_3932, BN115_4604, BN115_3125, BN115_2512, BN115_3489, BN115_0869, BN115_3488, BN115_1975, BN115_1895, BN115_3126, BN115_2514, BN115_0302, BN115_3227